Path2Models BMID000000141576: Xylene degradation
Organism: Listeria monocytogenes serovar 1/2a (strain ATCC BAA-679 / EGD-e)
3 reactions and 4 genes.
The model assigns no subsystems; reactions are grouped by the KEGG pathway of their KEGG reaction, so a group may be only a fragment of its pathway. Arrows are two-way because the pipeline did not curate directions.

reaction | equation | compartment | EC | gene rule | PMID
MNXR353_i: acetaldehyde:NAD+ oxidoreductase (CoA-acetylating) | H(+) + NADH(2-) + acetyl-CoA(4-) <=> CoA + acetaldehyde + NAD(+) | intracellular | 1.2.1.10 | lmo1634 or MetaCyc_LMO1179_MONOMER | -
MNXR3606_i: propanal:NAD+ oxidoreductase (CoA-acylating) | H(+) + NADH(2-) + propionyl-CoA(4-) <=> CoA + NAD(+) + propanal | intracellular | 1.2.1.10, 1.2.1.27 | lmo1165 | -
MNXR30526_i: 2-Hydroxy-5-methyl-cis,cis-muconate 2-Oxo-5-methyl-cis-muconate isomerase | 2-Hydroxy-5-methyl-cis,cis-muconate <=> 5-methyl-2-oxo-3-hexene-1,6-dioate | intracellular | 5.3.2.- | lmo2564 | -